N-glycan degradation in Streptococcus mutans GS 5
Subsystem of AGORA2 Streptococcus mutans GS 5, a genome-scale metabolic model of Streptococcus mutans GS 5, version 2.01. It holds 4 reactions and 2 genes.

1. CMP-N-acetylneuraminate:alpha-N-acetylneuraminyl-2,3-beta-D-galactoside alpha-2,8-N-acetylneuraminyltransferase
   CMP-N-acetyl-beta-neuraminate(2-) + alpha-N-acetylneuraminosyl-(2->3)-beta-D-galactosyl-(1->4)-beta-D-glucosylceramide(1-) <-> CMP + GD3 + H+  (cytosol)
   Genes: SMUGS5_RS02650

2. CMP-N-acetylneuraminate:alpha-N-acetylneuraminyl-2,3-beta-D-galactoside alpha-2,8-N-acetylneuraminyltransferase
   alpha-N-Acetylneuraminyl-2,3-beta-D-galactosyl-R + CMP-N-acetyl-beta-neuraminate(2-) <-> alpha-N-Acetylneuraminyl-2,8-alpha-N-acetylneuraminyl-2,3-beta-D- galactosyl-R + CMP + H+  (cytosol)
   Genes: SMUGS5_RS02650

3. Acylneuraminyl hydrolase
   N-acetylneuraminate + GT1b <-> GQ1 + H2O  (cytosol)
   Genes: SMUGS5_RS04420

4. Acylneuraminyl hydrolase
   N-acetylneuraminate + D-galactosyl-N-acylsphingosine + H+ <-> N-Acetylneuraminyl-Galactosylceramide + H2O  (cytosol)
   Genes: SMUGS5_RS04420